One subsystem of Model Exported from COBRA Toolbox (yms-xjtu/gsmmv1), a genome-scale metabolic model of an organism or community that the file does not name: 19 reactions and 26 genes.

reaction | equation | compartment | EC | gene rule | PMID
ATP:oxaloacetate carboxy-lyase (transphosphorylating;phosphoenolpyruvate-forming) | ATP + Oxaloacetate → ADP + CO2 + Phosphoenolpyruvate | cytosol | 4.1.1.49 | TX73_RS01865 | -
ATP:pyruvate 2-O-phosphotransferase | ADP + Phosphoenolpyruvate + H+ → ATP + Pyruvate | cytosol | 2.7.1.40 | TX73_RS21735 | -
pyruvate:thiamin diphosphate acetaldehydetransferase (decarboxylating) | Pyruvate + TPP + H+ → CO2 + 2-Hydroxyethyl-ThPP | cytosol | 1.2.4.1 | TX73_RS14855 and TX73_RS14850 | -
2-(alpha-Hydroxyethyl)thiamine diphosphate:lipoamide | Lipoamide + 2-Hydroxyethyl-ThPP → TPP + S-Acetyldihydrolipoamide | cytosol | 1.2.4.1 | TX73_RS14855 and TX73_RS14850 | -
acetyl-CoA:enzyme N6-(dihydrolipoyl)lysine S-acetyltransferase | CoA + S-Acetyldihydrolipoamide ⇌ Acetyl-CoA + Dihydrolipoamide | cytosol | 2.3.1.12 | TX73_RS14840 | -
enzyme N6-(dihydrolipoyl)lysine:NAD+ oxidoreductase | NAD + Dihydrolipoamide ⇌ NADH + H+ + Lipoamide | cytosol | 1.8.1.4 | TX73_RS00960 | -
2-phospho-D-glycerate hydro-lyase (phosphoenolpyruvate-forming) | 2-Phospho-D-glycerate ⇌ H2O + Phosphoenolpyruvate | cytosol | 4.2.1.11 | TX73_RS14890 | -
Acetaldehyde:NAD+ oxidoreductase | H2O + NAD + Acetaldehyde → NADH + Acetate + 2 H+ | cytosol | 1.2.1.3 | TX73_RS11105 or TX73_RS06195 or TX73_RS00575 | -
Acetate:CoA ligase (AMP-forming) | ATP + CoA + Acetate → PPi + AMP + Acetyl-CoA + H+ | cytosol | 6.2.1.1 | TX73_RS11905 or TX73_RS01095 or TX73_RS17830 | -
Ethanol:NAD+ oxidoreductase | NADH + H+ + Acetaldehyde ⇌ NAD + Ethanol | cytosol | 1.1.1.1 | TX73_RS20325 or TX73_RS18940 or TX73_RS03490 | -
D-Fructose-1,6-bisphosphate 1-phosphohydrolase | H2O + D-fructose-1,6-bisphosphate → Phosphate + D-fructose-6-phosphate | cytosol | 3.1.3.11 | TX73_RS24120 or TX73_RS12945 | -
D-glucose-6-phosphate aldose-ketose-isomerase | D-glucose-6-phosphate ⇌ D-fructose-6-phosphate | cytosol | 5.3.1.9 | TX73_RS18835 | -
alpha-D-Glucose 1-phosphate 1,6-phosphomutase | Glucose-1-phosphate ⇌ D-glucose-6-phosphate | cytosol | 5.4.2.2 | TX73_RS07630 | -
alpha-D-Glucose 6-phosphate ketol-isomerase | D-glucose-6-phosphate ⇌ beta-D-Glucose 6-phosphate | cytosol | 5.3.1.9 | TX73_RS18835 | -
D-fructose-1,6-bisphosphate D-glyceraldehyde-3-phosphate-lyase (glycerone-phosphate-forming) | D-fructose-1,6-bisphosphate ⇌ Glycerone-phosphate + Glyceraldehyde3-phosphate | cytosol | 4.1.2.13 | TX73_RS24105 or TX73_RS04845 | -
D-glyceraldehyde-3-phosphate aldose-ketose-isomerase | Glycerone-phosphate ⇌ Glyceraldehyde3-phosphate | cytosol | 5.3.1.1 | TX73_RS14970 | -
D-Glyceraldehyde-3-phosphate:NAD+ oxidoreductase(phosphorylating) | NAD + Phosphate + Glyceraldehyde3-phosphate ⇌ NADH + H+ + 1,3-Bisphospho-D-glycerate | cytosol | 1.2.1.12 | TX73_RS04865 | -
ATP:3-phospho-D-glycerate 1-phosphotransferase | ATP + 3-Phosphoglycerate ⇌ ADP + 1,3-Bisphospho-D-glycerate | cytosol | 2.7.2.3 | TX73_RS04860 | -
2-Phospho-D-glycerate 2,3-phosphomutase | 2-Phospho-D-glycerate ⇌ 3-Phosphoglycerate | cytosol | 5.4.2.1 | TX73_RS01765 | -

Genes: TX73_RS14855, TX73_RS14850, TX73_RS21735, TX73_RS11905, TX73_RS01095, TX73_RS17830, TX73_RS01865, TX73_RS14890, TX73_RS11105, TX73_RS06195, TX73_RS00575, TX73_RS20325, TX73_RS18940, TX73_RS03490, TX73_RS24120, TX73_RS12945, TX73_RS07630, TX73_RS14970, TX73_RS04865, TX73_RS24105, TX73_RS04845, TX73_RS04860, TX73_RS01765, TX73_RS14840, TX73_RS18835, TX73_RS00960

Subsystem: Glycolysis / Gluconeogenesis